Nucleotide metabolism - Ezakiella coagulans
KEGG pathway ecou01232
Organism: Ezakiella coagulans (Prokaryotes > Bacteria > other Bacillota > Ezakiella)
The steps and any description are KEGG's general ones. This genome's genes are matched to them by orthology.
Class: Pathway map

Guanine ribonucleotide biosynthesis, IMP => GDP,GTP (module M00050, partly present):
1) IMP => Xanthosine 5'-phosphate. IMP + NAD+ + H2O <=> Xanthosine 5'-phosphate + NADH + H+ (R01130, EC 1.1.1.205). Catalysed by IMP dehydrogenase: guaB (M1R54_01515).
2) Xanthosine 5'-phosphate => GMP. ATP + Xanthosine 5'-phosphate + Ammonia <=> AMP + Diphosphate + GMP (R01230, EC 6.3.5.2). Catalysed by GMP synthase (glutamine-hydrolysing): guaA (M1R54_04345). Alternatively: ATP + Xanthosine 5'-phosphate + L-Glutamine + H2O <=> AMP + Diphosphate + GMP + L-Glutamate (R01231, EC 6.3.5.2). Catalysed by GMP synthase (glutamine-hydrolysing): guaA.
3) GMP <=> GDP. ATP + GMP <=> ADP + GDP (R00332, EC 2.7.4.8). Catalysed by guanylate kinase: gmk (M1R54_08955).
4) GDP <=> GTP. Reaction R00330. No gene is listed for this step.

Pyrimidine deoxyribonucleotide biosynthesis, UDP => dTTP (module M00938, partly present):
1) UDP <=> dUDP. dUDP + Thioredoxin disulfide + H2O <=> Thioredoxin + UDP (R02018, EC 1.17.4.1). Catalysed by ribonucleoside-diphosphate reductase alpha chain: M1R54_03640.
2) dUDP <=> dUTP. Reaction R02331. No gene is listed for this step.
3) dUTP => dUMP. dUTP + H2O <=> dUMP + Diphosphate (R02100, EC 3.6.1.23). Catalysed by dUTP diphosphatase: dut (M1R54_00445).
4) dUMP => dTMP. 5,10-Methylenetetrahydrofolate + dUMP + NADPH + H+ <=> Tetrahydrofolate + dTMP + NADP+ (R06613, EC 2.1.1.148). Catalysed by thymidylate synthase (FAD): thyX (M1R54_08760).
5) dTMP => dTDP. ATP + dTMP <=> ADP + dTDP (R02094, EC 2.7.4.9). Catalysed by dTMP kinase: tmk (M1R54_06105).
6) dTDP <=> dTTP. Reaction R02093. No gene is listed for this step.

Further reactions:
  ADP => dADP. dADP + Thioredoxin disulfide + H2O <=> Thioredoxin + ADP (R02017, EC 1.17.4.1). Catalysed by ribonucleoside-diphosphate reductase alpha chain: M1R54_03640.
  GDP => dGDP. dGDP + Thioredoxin disulfide + H2O <=> GDP + Thioredoxin (R02019, EC 1.17.4.1). Catalysed by ribonucleoside-diphosphate reductase alpha chain: M1R54_03640.
  CDP => dCDP. dCDP + Thioredoxin disulfide + H2O <=> Thioredoxin + CDP (R02024, EC 1.17.4.1). Catalysed by ribonucleoside-diphosphate reductase alpha chain: M1R54_03640.
  Adenosine => Inosine. Adenosine + H2O <=> Inosine + Ammonia (R01560, EC 3.5.4.4). Catalysed by purine-nucleoside/S-methyl-5'-thioadenosine phosphorylase / adenosine deaminase: M1R54_02385.
  Inosine <=> Hypoxanthine. Inosine + Orthophosphate <=> Hypoxanthine + alpha-D-Ribose 1-phosphate (R01863, EC 2.4.2.1). Catalysed by purine-nucleoside phosphorylase: deoD (M1R54_02515); purine-nucleoside/S-methyl-5'-thioadenosine phosphorylase / adenosine deaminase: M1R54_02385.
  AMP <=> ADP. ATP + AMP <=> 2 ADP (R00127, EC 2.7.4.3). Catalysed by adenylate kinase: M1R54_03300.
  UMP <=> UDP. ATP + UMP <=> ADP + UDP (R00158, EC 2.7.4.22). Catalysed by uridylate kinase: pyrH (M1R54_09430).
  Guanosine <=> Guanine. Guanosine + Orthophosphate <=> Guanine + alpha-D-Ribose 1-phosphate (R02147, EC 2.4.2.1). Catalysed by purine-nucleoside phosphorylase: deoD; purine-nucleoside/S-methyl-5'-thioadenosine phosphorylase / adenosine deaminase: M1R54_02385.
  Adenine <=> AMP. AMP + Diphosphate <=> Adenine + 5-Phospho-alpha-D-ribose 1-diphosphate (R00190, EC 2.4.2.7). Catalysed by adenine phosphoribosyltransferase: M1R54_04620.
  Hypoxanthine => IMP. IMP + Diphosphate <=> Hypoxanthine + 5-Phospho-alpha-D-ribose 1-diphosphate (R01132, EC 2.4.2.8). Catalysed by hypoxanthine phosphoribosyltransferase: hpt (M1R54_00810), hpt (M1R54_07215).
  dGTP => Deoxyguanosine. dGTP + H2O <=> Deoxyguanosine + Triphosphate (R01856, EC 3.1.5.1). Catalysed by dGTPase: M1R54_00985.
  Deoxyguanosine <=> Guanine. Deoxyguanosine + Orthophosphate <=> Guanine + 2-Deoxy-D-ribose 1-phosphate (R01969, EC 2.4.2.1). Catalysed by purine-nucleoside phosphorylase: deoD.
  Guanine => GMP. GMP + Diphosphate <=> Guanine + 5-Phospho-alpha-D-ribose 1-diphosphate (R01229, EC 2.4.2.22, 2.4.2.8). Catalysed by hypoxanthine phosphoribosyltransferase: hpt; xanthine phosphoribosyltransferase: M1R54_02370.
  dGMP <=> dGDP. ATP + dGMP <=> ADP + dGDP (R02090, EC 2.7.4.8). Catalysed by guanylate kinase: gmk.
  Uracil => UMP. UMP + Diphosphate <=> Uracil + 5-Phospho-alpha-D-ribose 1-diphosphate (R00966, EC 2.4.2.9). Catalysed by uracil phosphoribosyltransferase: upp (M1R54_02350).
  UMP => Uridine. UMP + H2O <=> Uridine + Orthophosphate (R00963, EC 3.1.3.-). Catalysed by pyrimidine 5'-nucleotidase: M1R54_02420.
  Uridine => UMP. ATP + Uridine <=> ADP + UMP (R00964, EC 2.7.1.48). Catalysed by uridine kinase: udk (M1R54_08375), M1R54_08835.
  Uridine => UMP. GTP + Uridine <=> GDP + UMP (R00968, EC 2.7.1.48). Catalysed by uridine kinase: udk, M1R54_08835.
  Uridine <=> Uracil. Uridine + Orthophosphate <=> Uracil + alpha-D-Ribose 1-phosphate (R01876, EC 2.4.2.2). Catalysed by pyrimidine-nucleoside phosphorylase: M1R54_00585.
  CMP => Cytidine. CMP + H2O <=> Cytidine + Orthophosphate (R00511, EC 3.1.3.-). Catalysed by pyrimidine 5'-nucleotidase: M1R54_02420.
  Cytidine => CMP. ATP + Cytidine <=> ADP + CMP (R00513, EC 2.7.1.48). Catalysed by uridine kinase: udk, M1R54_08835.
  CMP <=> CDP. ATP + CMP <=> ADP + CDP (R00512, EC 2.7.4.25). Catalysed by CMP/dCMP kinase: cmk (M1R54_00545).
  Cytidine => CMP. GTP + Cytidine <=> GDP + CMP (R00517, EC 2.7.1.48). Catalysed by uridine kinase: udk, M1R54_08835.
  Cytidine => Uridine. Cytidine + H2O <=> Uridine + Ammonia (R01878, EC 3.5.4.5). Catalysed by cytidine deaminase: cdd (M1R54_01015), M1R54_02805.
  Cytidine <=> Cytosine. Cytidine + Orthophosphate <=> Cytosine + alpha-D-Ribose 1-phosphate (R02296, EC 2.4.2.2). Catalysed by pyrimidine-nucleoside phosphorylase: M1R54_00585.
  dCMP => dUMP. dCMP + H2O <=> dUMP + Ammonia (R01663, EC 3.5.4.12). Catalysed by dCMP deaminase: M1R54_01795.
  dUMP => dUDP. ATP + dUMP <=> ADP + dUDP (R02098, EC 2.7.4.9). Catalysed by dTMP kinase: tmk.
  dUMP => Deoxyuridine. dUMP + H2O <=> Deoxyuridine + Orthophosphate (R02102, EC 3.1.3.-). Catalysed by pyrimidine 5'-nucleotidase: M1R54_02420.
  dCMP => Deoxycytidine. dCMP + H2O <=> Deoxycytidine + Orthophosphate (R01664, EC 3.1.3.-). Catalysed by pyrimidine 5'-nucleotidase: M1R54_02420.
  dCMP <=> dCDP. ATP + dCMP <=> ADP + dCDP (R01665, EC 2.7.4.25). Catalysed by CMP/dCMP kinase: cmk.
  Deoxycytidine => Deoxyuridine. Deoxycytidine + H2O <=> Deoxyuridine + Ammonia (R02485, EC 3.5.4.5). Catalysed by cytidine deaminase: cdd, M1R54_02805.
  dTMP => Thymidine. dTMP + H2O <=> Thymidine + Orthophosphate (R01569, EC 3.1.3.-). Catalysed by pyrimidine 5'-nucleotidase: M1R54_02420.
  Thymidine <=> Thymine. Thymidine + Orthophosphate <=> Thymine + 2-Deoxy-D-ribose 1-phosphate (R01570, EC 2.4.2.2). Catalysed by pyrimidine-nucleoside phosphorylase: M1R54_00585.
  dTTP => dTMP. dTTP + H2O <=> dTMP + Diphosphate (R11323, EC 3.6.1.-). Catalysed by nucleoside triphosphate pyrophosphatase: M1R54_06710.
  Adenosine <=> Adenine. Adenosine + Orthophosphate <=> Adenine + alpha-D-Ribose 1-phosphate (R01561, EC 2.4.2.1). Catalysed by purine-nucleoside phosphorylase: deoD; purine-nucleoside/S-methyl-5'-thioadenosine phosphorylase / adenosine deaminase: M1R54_02385.
  Xanthine => Xanthosine 5'-phosphate. Xanthosine 5'-phosphate + Diphosphate <=> Xanthine + 5-Phospho-alpha-D-ribose 1-diphosphate (R02142, EC 2.4.2.22, 2.4.2.8). Catalysed by hypoxanthine phosphoribosyltransferase: hpt; xanthine phosphoribosyltransferase: M1R54_02370.
  Xanthosine <=> Xanthine. Xanthosine + Orthophosphate <=> Xanthine + alpha-D-Ribose 1-phosphate (R02297, EC 2.4.2.1). Catalysed by purine-nucleoside phosphorylase: deoD.
  ATP => dATP. ATP + Formate <=> dATP + CO2 + H2O (R11634, EC 1.1.98.6). Catalysed by ribonucleoside-triphosphate reductase (formate): nrdD (M1R54_07985).
  GTP => dGTP. GTP + Formate <=> dGTP + CO2 + H2O (R11633, EC 1.1.98.6). Catalysed by ribonucleoside-triphosphate reductase (formate): nrdD.
  UTP => UMP. UTP + H2O <=> UMP + Diphosphate (R00662, EC 3.6.1.-). Catalysed by nucleoside triphosphate pyrophosphatase: M1R54_06710.
  UTP => dUTP. UTP + Formate <=> dUTP + CO2 + H2O (R11635, EC 1.1.98.6). Catalysed by ribonucleoside-triphosphate reductase (formate): nrdD.
  CTP => CMP. CTP + H2O <=> CMP + Diphosphate (R00515, EC 3.6.1.-). Catalysed by nucleoside triphosphate pyrophosphatase: M1R54_06710.
  CTP => dCTP. CTP + Formate <=> dCTP + CO2 + H2O (R11636, EC 1.1.98.6). Catalysed by ribonucleoside-triphosphate reductase (formate): nrdD.
  XTP => Xanthosine 5'-phosphate. XTP + H2O <=> Xanthosine 5'-phosphate + Diphosphate (R02720, EC 3.6.1.66). Catalysed by XTP/dITP diphosphohydrolase: M1R54_01695.
  dITP => 2'-Deoxyinosine 5'-phosphate. dITP + H2O <=> 2'-Deoxyinosine 5'-phosphate + Diphosphate (R03531, EC 3.6.1.66). Catalysed by XTP/dITP diphosphohydrolase: M1R54_01695.
  Deoxyinosine <=> Hypoxanthine. Deoxyinosine + Orthophosphate <=> Hypoxanthine + 2-Deoxy-D-ribose 1-phosphate (R02748, EC 2.4.2.1). Catalysed by purine-nucleoside phosphorylase: deoD.
  dAMP <=> dADP. ATP + dAMP <=> ADP + dADP (R01547, EC 2.7.4.3). Catalysed by adenylate kinase: M1R54_03300.
  Deoxyadenosine <=> Adenine. Deoxyadenosine + Orthophosphate <=> Adenine + 2-Deoxy-D-ribose 1-phosphate (R02557, EC 2.4.2.1). Catalysed by purine-nucleoside phosphorylase: deoD.
